A KEGG organism pathway
Organism: Xenorhabdus bovienii SS-2004 (Prokaryotes > Bacteria > Enterobacteria > Xenorhabdus)
Projected from a reference pathway through KEGG orthologs, so not all of it need apply to this organism.

Interactions and regulation (reference wiring, genes placed by orthology)
- yfhK activates yfhA by phosphorylation.
- luxS is linked to R-THMF (relation type not given).
- R-THMF is linked to lsrR (relation type not given).
- lsrR represses expression of lsrF, XBJ1_4103 [lsrG], ydeV and lsrR.
- crp induces expression of zur.

Genes
- luxS (XBJ1_3281): quorum-sensing protein, produces autoinducer-acyl-homoserine lactone-signaling molecules [K07173; EC 4.4.1.21]
- hfq (XBJ1_0321): host factor I for bacteriophage Q beta replication, plays a role in degradation of RNA transcripts [K03666]
- XBJ1_0410: Anthranilate synthase component 1 (Anthranilate synthase component I) [K01657; EC 4.1.3.27]
- trpE (XBJ1_2279): anthranilate synthase component I [K01657; EC 4.1.3.27]
- XBJ1_2278: Anthranilate synthase component II (Glutamine amido-transferase) [K01658; EC 4.1.3.27]
- pabA (XBJ1_0409): aminodeoxychorismate synthase subunit II, component of p-aminobenzoate synthase multienzyme complex [K01658; EC 4.1.3.27]
- aroH (XBJ1_2512): 3-deoxy-D-arabinoheptulosonate-7-phosphate synthase (DAHP synthetase), tryptophan-repressible [K01626; EC 2.5.1.54]
- aroG (XBJ1_1039): 3-deoxy-D-arabinoheptulosonate-7-phosphate synthase (DAHP synthetase, phenylalanine-repressible) [K01626; EC 2.5.1.54]
- aroF (XBJ1_3264): 3-deoxy-D-arabinoheptulosonate-7-phosphate synthase (DAHP synthetase), tyrosine-repressible [K01626; EC 2.5.1.54]
- yfhK (XBJ1_3039): putative sensory kinase in regulatory system [K07711; EC 2.7.13.3]
- yfhA (XBJ1_3037): putative response regulator in two-component regulatory system (EBP family) [K07715]
- flhD (XBJ1_1917): transcriptional regulator of flagellar class II biosynthesis, anaerobic respiration and the Entner-Doudoroff pathway, tetramer with FlhC [K02403]
- flhC (XBJ1_1918): transcriptional regulator of flagellar class II biosynthesis, anaerobic respiration and the Entner-Doudoroff pathway, tetramer with FlhD [K02402]
- kdpE (XBJ1_1071): response regulator in two-component regulatory system with KdpD, regulation of potassium translocation (OmpR family) [K07667]
- ydeV (XBJ1_4109): putative sugar kinase, actin-like ATPase domain [K11216; EC 2.7.1.189]
- lsrR (XBJ1_4108): putative transcriptional repressor with DNA-binding Winged helix domain [K11531]
- lsrF (XBJ1_4104): putative aldolase with ribulose-phoshate binding barrel [K08321; EC 2.3.1.245]
- XBJ1_4103: conserved hypothetical protein [K11530; EC 5.3.1.32]
- XBJ1_3489: putative long-chain-fatty-acid--CoA ligase (Long-chain acyl-CoA synthetase) (LACS) [K01897; EC 6.2.1.3]
- fadD (XBJ1_2242): acyl-CoA synthetase (long-chain-fatty-acid--CoA ligase) [K01897; EC 6.2.1.3]
- crp (XBJ1_4089): transcriptional regulator, cyclic AMP receptor protein (CAMP-binding family), interacts with RNAP [K10914]
- zur (XBJ1_3996): transcriptional repressor of Zn transport system (Fur family) [K09823]
- XBJ1_1516: putative Methyltransferase [K20331; EC 2.1.1.349]
- XBJ1_2779: putative Methyltransferase [K20331; EC 2.1.1.349]
- ribA (XBJ1_2296): GTP cyclohydrolase II [K01497; EC 3.5.4.25]
- XBJ1_3883: WD domain protein [K20332]
- XBJ1_3881: conserved hypothetical protein [K20333]
- ribD (XBJ1_1672): bifunctional: diaminohydroxyphosphoribosylaminopyrimidine deaminase (N-terminal); 5-amino-6-(5-phosphoribosylamino) uracil reductase [K11752; EC 3.5.4.26, 1.1.1.193]
- oppA (XBJ1_2423): oligopeptide transport protein (ABC superfamily, peri_bind) [K15580]
- mppA (XBJ1_2465): periplasmic murein tripeptide transport protein; negative regulator of multiple antibiotic resistance [K15580]
- oppA (XBJ1_1692): oligopeptide transport protein (ABC superfamily, peri_bind) [K15580]
- oppA (XBJ1_2424): oligopeptide transport protein (ABC superfamily, peri_bind) [K15580]
- oppA (XBJ1_1693): oligopeptide transport protein (ABC superfamily, peri_bind) [K15580]
- oppA (XBJ1_1694): oligopeptide transport protein (ABC superfamily, peri_bind) [K15580]
- oppA (XBJ1_1695): oligopeptide transport protein (ABC superfamily, peri_bind) [K15580]
- oppB (XBJ1_2422): oligopeptide transport protein (ABC superfamily, membrane) [K15581]
- oppC (XBJ1_2421): oligopeptide transport protein (ABC superfamily, membrane) [K15582]
- oppD (XBJ1_2420): oligopeptide transport protein (ABC superfamily, atp_bind) [K15583]
- oppF (XBJ1_2419): oligopeptide transport protein (ABC superfamily, atp_bind) [K10823]
- yidC (XBJ1_4410): preprotein translocase, cooperates with SecYEG and SecDFyajC translocon, membrane component [K03217]
- secE (XBJ1_4060): preprotein translocase, membrane component, transport across inner membrane (General Secretory Pathway) [K03073]
- secG (XBJ1_0365): preprotein translocase, membrane component, transport across inner membrane (General Secretory Pathway) [K03075]
- secY (XBJ1_4221): preprotein translocase, membrane component, transport across inner membrane (General Secretory Pathway) [K03076]
- yajC (XBJ1_1678): preprotein translocase, auxillary membrane component (General Secretory Pathway) [K03210]
- secA (XBJ1_3467): preprotein translocase, ATPase secretion component (General Secretory Pathway) [K03070; EC 7.4.2.8]
- ftsY (XBJ1_0553): cell division protein: membrane binding (N-terminal); GTPase domain (C-terminal) [K03110]
- secB (XBJ1_4332): molecular chaperone in protein export, enhances activity of SecA (General Secretory Pathway) [K03071]
- ffh (XBJ1_3270): 4.5S-RNP protein, GTP-binding export factor, part of signal recognition particle with 4.5 RNA [K03106; EC 3.6.5.4]

This pathway is Quorum sensing - Xenorhabdus bovienii SS-2004.
KEGG pathway xbo02024
Class: Cellular Processes > Cellular community - prokaryotes
